2015_11_23_fitted_model (marichards/methanococcus): Tryptophan Synthesis
Organism: an organism or community that the file does not name
8 reactions and 7 genes.

1. Chorismate pyruvate-lyase (amino-accepting), EC 4.1.3.27
   NH3 + Chorismate → H+ + H2O + Pyruvate + Anthranilate  (cytosol)
   Genes: mmp1006 and mmp1005

2. N-(5-Phospho-D-ribosyl)anthranilate:pyrophosphate, EC 2.4.2.18
   PRPP + Anthranilate → PPi + N-5-phosphoribosyl-anthranilate  (cytosol)
   Genes: mmp1007

3. N-(5-Phospho-beta-D-ribosyl)anthranilate ketol-isomerase, EC 5.3.1.24
   N-5-phosphoribosyl-anthranilate ⇌ 1-(2-carboxyphenylamino)-1-deoxyribulose 5-phosphate  (cytosol)
   Genes: mmp1004

4. 1-(2-Carboxyphenylamino)-1-deoxy-D-ribulose-5-phosphate, EC 4.1.1.48
   H+ + 1-(2-carboxyphenylamino)-1-deoxyribulose 5-phosphate → CO2 + H2O + Indoleglycerol phosphate  (cytosol)
   Genes: mmp1008

5. (1S,2R)-1-C-(indol-3-yl)glycerol 3-phosphate, EC 4.1.2.8, 4.2.1.20
   Indoleglycerol phosphate ⇌ Glyceraldehyde3-phosphate + indol  (cytosol)
   Genes: mmp1002 and mmp1003

6. L-Serine hydro-lyase (adding indoleglycerol-phosphate), EC 4.2.1.20
   L-Serine + indol → H2O + L-Tryptophan  (cytosol)
   Genes: mmp1002 and mmp1003

7. L-Serine hydro-lyase (adding indoleglycerol-phosphate), EC 4.2.1.20
   L-Serine + Indoleglycerol phosphate → H2O + Glyceraldehyde3-phosphate + L-Tryptophan  (cytosol)
   Genes: mmp1002 and mmp1003

8. Chorismate pyruvate-lyase (amino-accepting), EC 4.1.3.27
   L-Glutamine + Chorismate → H+ + L-Glutamate + Pyruvate + Anthranilate  (cytosol)
   Genes: mmp1006 and mmp1005